Naphthalene degradation in Lactiplantibacillus plantarum
Subsystem of Lactobacillus plantarum strain CIF17A5 (Tjmoutinho/Lactobacillus), a genome-scale metabolic model of Lactiplantibacillus plantarum. It holds 7 reactions and 6 genes.
The model file names no subsystems; reactions are grouped by the subsystem or pathway that their identifiers have in BiGG, VMH, KEGG or MetaCyc, so a group may be only a fragment of its pathway.

reaction | equation | compartment | EC | gene rule | PMID
rxn04723 | H2O + NAD + 3-Methylsalicylaldehyde <-> NADH + 2 H+ + 3-Methylsalicylate | cytosol | 1.2.1.- | 1590_._343_._peg_._2238 | -
(2-naphthyl)methanol:NAD+ oxidoreductase | NAD + (2-Naphthyl)methanol <-> NADH + H+ + 2-Naphthaldehyde | cytosol | 1.1.1.1 | 1590_._343_._peg_._1058 or 1590_._343_._peg_._1551 or 1590_._343_._peg_._2497 or 1590_._343_._peg_._2675 or 1590_._343_._peg_._74 | -
rxn04737 | H2O + NAD + 2-Naphthaldehyde <-> NADH + 2 H+ + 2-Naphthoic acid | cytosol | 1.2.1.- | 1590_._343_._peg_._2238 | -
salicylaldehyde:NAD+ oxidoreductase | H2O + NAD + Salicylaldehyde <-> NADH + 2 H+ + SALC | cytosol | 1.2.1.-, 1.2.1.65 | 1590_._343_._peg_._2238 | -
1-hydroxymethylnaphthalene:NAD+ oxidoreductase | NAD + 1-Naphthalenemethanol <-> NADH + H+ + 1-Naphthaldehyde | cytosol | 1.1.1.1 | 1590_._343_._peg_._1058 or 1590_._343_._peg_._1551 or 1590_._343_._peg_._2497 or 1590_._343_._peg_._2675 or 1590_._343_._peg_._74 | -
rxn04727 | H2O + NAD + 1-Naphthaldehyde <-> NADH + 2 H+ + 1-Naphthoic acid | cytosol | 1.2.1.- | 1590_._343_._peg_._2238 | -
rxn04744 | H2O + NAD + 4-Hydroxymethylsalicylaldehyde <-> NADH + 2 H+ + 4-Hydroxymethylsalicylate | cytosol | 1.2.1.- | 1590_._343_._peg_._2238 | -

Genes: 1590_._343_._peg_._2238, 1590_._343_._peg_._1058, 1590_._343_._peg_._1551, 1590_._343_._peg_._2497, 1590_._343_._peg_._2675, 1590_._343_._peg_._74